585528.11 (emmamglass/bacterialvaginosis_interactions): Exchange and demand reactions
Organism: Gardnerella vaginalis ATCC 14018 = JCM 11026
113 reactions.

Boundary reactions, extracellular, both ways: Ca2+; 3-Methyl-2-oxobutanoate; Mg; Tetrathionate; Selenocysteine; L-met-L-ala; FADH2; Citrate; Catechol; K+; Farnesylfarnesylgeraniol; Ala-Ala; Farnesyldiphosphate; UDP-N-acetylglucosamine; Supraene; Cl-; Dethiobiotin; 5-Methyltetrahydrofolate; 3MOP; Acetyl-ACP; L-alanine-D-glutamate-meso-2,6-diaminoheptanedioate-D-alanine; L-Prolinylglycine; tetracosanoate; Oxaloacetate; Quinolinate; TPP; fe3; L-Malate; Selenate; Mn2+; dAMP; Malonyl-CoA; Co3+; Sphinganine 1-phosphate; L-ala-L-gln; Celloheptaose; L-ala-L-his; L-ala-L-leu; fructoselysine; Na+; Tetradecenoyl-CoA; Selenite; hexadecanoyl-acp; Sulfite; H+; methymenaquinol 7; H2O; L-Alanine; L-Arginine; L-Asparagine; L-Aspartate; L-Cysteine; L-Glutamine; L-Glutamate; Glycine; L-Histidine; L-Isoleucine; L-Leucine; L-Lysine; L-Methionine; L-Phenylalanine; L-Proline; L-Serine; L-Threonine; L-Tryptophan; L-Tyrosine; L-Valine; D-Glucose; Co2+; Fe2+; Ubiquinone-8; 4MOP; Cellotetraose; Putrescine; Succinate; PACT; Niacin; LL-2,6-Diaminopimelate; Citrulline; Prephenate; 4-Hydroxybutanoate; 2-Hydroxybutyrate; 5-10-Methylenetetrahydrofolate; Galactose; Dephospho-CoA; Sarcosine; Nitrite; Dihydropteroate; N-Acetyl-D-glucosamine1-phosphate; N-Acetylputrescine; NH3; Phosphopantetheine; Pantoate; FAD; 2-Dehydropantoate; O2; Ubiquinol-8; Sulfate; 6-hydroxymethyl dihydropterin; N2.

Boundary reactions, cytosol, leaves the system: Biomass.

Boundary reactions, extracellular, leaves the system: 2-Oxoglutarate; Phosphate; Fumarate; 1,3-Bisphospho-D-glycerate; UDPglucuronate; Uracil; Cysteamine; Formate; UMP; UTP; Dihydroneopterin; UDP-galactose.